One subsystem of ZS_bin_24_pep (JianfengLiu1/Biohydrogen_GEMs_iMeta), a genome-scale metabolic model of an organism or community that the file does not name: 24 reactions and 7 genes.
The model file names no subsystems; reactions are grouped by the subsystem or pathway that their identifiers have in BiGG, VMH, KEGG or MetaCyc, so a group may be only a fragment of its pathway.

- 3-Oxooctanoyl-CoA + CoA → Acetyl-CoA + Hexanoyl-CoA (n-C6:0CoA) in the cytosol. 3-ketoacyl-CoA thiolase, no gene assigned.
- 2 Acetyl-CoA ⇌ Acetoacetyl-CoA + CoA in the cytosol. Acetyl-CoA C-acetyltransferase (EC 2.3.1.9), encoded by ZS_bin_24_GM000300. Rhea 21036, 21037; KEGG R00238; MetaNetX MNXR95194.
- Acetyl-CoA + Butanoyl-CoA ⇌ 3-Oxohexanoyl-CoA + CoA in the cytosol. Acetyl-CoA C-acyltransferase (butanoyl-CoA) (r) (EC 2.3.1.16, 2.3.1.9), no gene assigned. Rhea 31111, 31112; KEGG R01177; MetaNetX MNXR95196.
- 3-Oxohexanoyl-CoA + H+ + NADH ⇌ (S)-3-Hydroxyhexanoyl-CoA + NAD+ in the cytosol. 3-hydroxyacyl-CoA dehydrogenase (3-oxohexanoyl-CoA) (EC 1.1.1.211, 1.1.1.35), no gene assigned. Rhea 31143, 31144; KEGG R04748; MetaNetX MNXR100543.
- (S)-3-Hydroxyhexanoyl-CoA ⇌ H2O + Trans-Hex-2-enoyl-CoA in the cytosol. 3-hydroxyacyl-CoA dehydratase (3-hydroxyhexanoyl-CoA) (EC 4.2.1.17, 4.2.1.74), encoded by ZS_bin_24_GM000057. Rhea 30547, 30548; KEGG R04749; MetaNetX MNXR97886.
- Acetyl-CoA + Tetradecanoyl-CoA (n-C14:0CoA) ⇌ 3-Oxohexadecanoyl-CoA + CoA in the cytosol. Acetyl-CoA C-acyltransferase (tetradecanoyl-CoA) (r) (EC 2.3.1.155, 2.3.1.16, 2.3.1.9), no gene assigned. Rhea 18161, 18162; KEGG R03991; MetaNetX MNXR95203.
- 3-Oxohexadecanoyl-CoA + H+ + NADH ⇌ (S)-3-Hydroxyhexadecanoyl-CoA + NAD+ in the cytosol. 3-hydroxyacyl-CoA dehydrogenase (3-oxohexadecanoyl-CoA) (EC 1.1.1.211, 1.1.1.35), no gene assigned. Rhea 31159, 31160; KEGG R04737; MetaNetX MNXR100548.
- (S)-3-Hydroxyhexadecanoyl-CoA ⇌ H2O + Trans-Hexadec-2-enoyl-CoA in the cytosol. 3-hydroxyacyl-CoA dehydratase (3-hydroxyhexadecanoyl-CoA) (EC 4.2.1.17, 4.2.1.74), encoded by ZS_bin_24_GM000057. Rhea 31163, 31164; KEGG R04738; MetaNetX MNXR97892.
- Hexadecenoyl-CoA (n-C16:1CoA) ⇌ Trans-Hexadec-2-enoyl-CoA in the cytosol. 3-cis-2-trans-enoyl-CoA isomerase (EC 5.3.3.8), encoded by ZS_bin_24_GM000057. MetaNetX MNXR96941.
- 3-Oxooctadecanoyl-CoA + CoA ⇌ Acetyl-CoA + Palmitoyl-CoA (n-C16:0CoA) in the cytosol. Acetyl-CoA acyltransferase (hexadecanoyl-CoA), (r), no gene assigned. Rhea 35279, 35280; MetaNetX MNXR95204.
- Acetyl-CoA + ATP + Bicarbonate → ADP + H+ + Malonyl CoA + Phosphate in the cytosol. Acetyl-CoA carboxylase (EC 6.4.1.2), encoded by ZS_bin_24_GM000979. Rhea 11308, 11309; KEGG R00742; MetaNetX MNXR95219.
- 3-Oxotetradecanoyl-CoA + CoA → Acetyl-CoA + Dodecanoyl-CoA (n-C12:0CoA) in the cytosol. 3-ketoacyl-CoA thiolase, no gene assigned.
- Tetradecenoyl-CoA (n-C14:1CoA) ⇌ Trans-Tetradec-2-enoyl-CoA in the cytosol. 3-cis-2-trans-enoyl-CoA isomerase (EC 5.3.3.8), encoded by ZS_bin_24_GM000057. MetaNetX MNXR96940.
- Octadecenoyl-CoA (n-C18:1CoA) ⇌ Trans-Octadec-2-enoyl-CoA in the cytosol. 3-cis-2-trans-enoyl-CoA isomerase (EC 5.3.3.8), encoded by ZS_bin_24_GM000057. MetaNetX MNXR96942.
- (S)-3-Hydroxyoctadecanoyl-CoA ⇌ H2O + Trans-Octadec-2-enoyl-CoA in the cytosol. 3-hydroxyacyl-CoA dehydratase (3-hydroxyoctadecanoyl-CoA) (EC 4.2.1.134, 4.2.1.17), encoded by ZS_bin_24_GM000057. MetaNetX MNXR97893.
- (S)-3-Hydroxybutanoyl-CoA ⇌ Crotonoyl-CoA + H2O in the cytosol. 3-hydroxyacyl-CoA dehydratase (3-hydroxybutanoyl-CoA) (EC 4.2.1.150, 4.2.1.17, 4.2.1.55), encoded by ZS_bin_24_GM000057. Rhea 26558, 26559; KEGG R03026; MetaNetX MNXR97883.
- Crotonoyl-CoA + FADH2 → Butanoyl-CoA + FAD in the cytosol. Acyl-CoA dehydrogenase (butanoyl-CoA), encoded by ZS_bin_24_GM000738 or ZS_bin_24_GM000739 or ZS_bin_24_GM000740.
- Butanoyl-CoA + FAD → Crotonoyl-CoA + FADH2 in the cytosol. Acyl-CoA dehydrogenase (butanoyl-CoA) (EC 1.3.3.6, 1.3.8.1, 1.3.8.7, 1.3.99.-, 1.3.99.3), no gene assigned. Rhea 24004, 24005; KEGG R01175; MetaNetX MNXR95302.
- (S)-3-Hydroxydodecanoyl-CoA ⇌ Trans-Dodec-2-enoyl-CoA + H2O in the cytosol. 3-hydroxyacyl-CoA dehydratase (3-hydroxydodecanoyl-CoA) (EC 4.2.1.17, 4.2.1.74), encoded by ZS_bin_24_GM000057. Rhea 31075, 31076; KEGG R04170; MetaNetX MNXR97890.
- (S)-3-Hydroxybutanoyl-CoA + NAD+ → Acetoacetyl-CoA + H+ + NADH in the cytosol. 3-hydroxyacyl-CoA dehydrogenase (acetoacetyl-CoA) (EC 1.1.1.35), encoded by ZS_bin_24_GM000648. Rhea 30799, 30800; KEGG R01975; MetaNetX MNXR100541.
- 3-Oxooctanoyl-CoA + H+ + NADH ⇌ (S)-3-Hydroxyoctanoyl-CoA + NAD+ in the cytosol. 3-hydroxyacyl-CoA dehydrogenase (3-oxooctanoyl-CoA) (EC 1.1.1.211, 1.1.1.35), no gene assigned. Rhea 31195, 31196; KEGG R04745; MetaNetX MNXR100544.
- (S)-3-Hydroxyoctanoyl-CoA ⇌ H2O + Trans-Oct-2-enoyl-CoA in the cytosol. 3-hydroxyacyl-CoA dehydratase (3-hydroxyoctanoyl-CoA) (EC 4.2.1.17, 4.2.1.74), encoded by ZS_bin_24_GM000057. Rhea 31199, 31200; KEGG R04746; MetaNetX MNXR97888.
- 3-Oxooctadecanoyl-CoA + H+ + NADH ⇌ (S)-3-Hydroxyoctadecanoyl-CoA + NAD+ in the cytosol. 3-hydroxyacyl-CoA dehydrogenase (3-oxooctadecanoyl-CoA), peroxisomal (EC 1.1.1.35), no gene assigned. MetaNetX MNXR100549.
- (S)-3-Hydroxyoctadecanoyl-CoA + NAD+ → 3-Oxooctadecanoyl-CoA + H+ + NADH in the cytosol. 3-hydroxyacyl-CoA dehydrogenase (3-oxooctadecanoyl-CoA) (EC 1.1.1.35), no gene assigned. MetaNetX MNXR100549.

Subsystem: Membrane Lipid Metabolism